One subsystem of Rectum.out.p_ctg.gfa.seq.fa.len.circular.fa.121 (ParkinsonLab/ChickenGIT_modeling), a genome-scale metabolic model of an organism or community that the file does not name: 3 reactions and 1 gene.

1. 2-Methyl-3-oxopropanoate:NAD+ oxidoreductase (CoA-propanoylating), EC 1.2.1.27
   NAD + CoA + 3-Oxo-2-methylpropanoate => CO2 + NADH + Propionyl-CoA  (cytosol)
   Genes: Rectum_out_p_ctg_gfa_seq_fa_len_circular_601505_600060
   KEGG R00922; MetaNetX MNXR101662

2. 3-Oxopropanoate:NAD+ oxidoreductase (decarboxylating, CoA-acetylating), EC 1.2.1.27
   H2O + NAD + CoA + 3-Oxo-2-methylpropanoate => H+ + NADH + H2CO3 + Propionyl-CoA  (cytosol)
   Genes: Rectum_out_p_ctg_gfa_seq_fa_len_circular_601505_600060

3. (S)-Methylmalonate semialdehyde:NAD+ oxidoreductase (CoA-propanoylating), EC 1.2.1.27
   NAD + CoA + (2S)-2-methyl-3-oxopropanoate => CO2 + NADH + Propionyl-CoA  (cytosol)
   Genes: Rectum_out_p_ctg_gfa_seq_fa_len_circular_601505_600060

Subsystem: L-valine degradation I